Biotin metabolism in Megamonas hypermegale ART12/1
Subsystem of 657316.3 (emmamglass/Bacterial_Pathogens_GENRE_Database), a genome-scale metabolic model of Megamonas hypermegale ART12/1. It holds 8 reactions and 13 genes.
The model file names no subsystems; reactions are grouped by the subsystem or pathway that their identifiers have in BiGG, VMH, KEGG or MetaCyc, so a group may be only a fragment of its pathway.
Identifiers like tci:A7K98_06405 are KEGG genes, often of other species, which seem to stand in for this genome's matching genes.

1. S-Adenosyl-L-Methionine:Malonyl-Coa O-Methyltransferase, EC 2.1.1.197
   S-Adenosyl-L-methionine + Malonyl-CoA ⇌ Malonyl-CoA methyl ester + S-Adenosyl-homocysteine  (cytosol)
   Genes: tci:A7K98_06405 or fva:FV113G1_09070 or fmo:C4N19_13035

2. Biotin:CoA ligase (AMP-forming), EC 6.2.1.11, 6.3.4.10, 6.3.4.11
   BIOT + ATP → Biotinyl-5-AMP + PPi  (cytosol)
   Genes: wci:WS105_0555 or mhg:MHY_25600

3. Biotinyl-5'-AMP:apo-[carboxylase] ligase (AMP-forming), EC 6.3.4.10, 6.3.4.11, 6.3.4.15
   Apo-[carboxylase] + Biotinyl-5-AMP ⇌ Holo-[carboxylase] + AMP + 2 H+  (cytosol)
   Genes: wci:WS105_0555 or mhg:MHY_25600

4. Pimelyl-[Acyl-Carrier Protein] Methyl Ester Hydrolase, EC 3.1.1.85
   O-[S-(6-methoxycarbonylhexanoyl)pantetheine-4'-phosphoryl]-L-serine(1-) residue + H2O ⇌ 7-Hydroxy-7-oxoheptanoyl-[acyl-carrier protein] + Methanol  (cytosol)
   Genes: ful:C4N20_01620 or fva:FV113G1_09080

5. 6-Carboxyhyxanoate:CoA ligase (AMP-forming), EC 6.2.1.14
   Pimelate + ATP + CoA → Pimeloyl-CoA + PPi + AMP + H+  (cytosol)
   Genes: mfun:GXM21_08830 or mhg:MHY_24740

6. 6-Carboxyhexanoyl-Coa:L-Alanine C-Carboxyhexanoyltransferase (Decarboxylating), EC 2.3.1.47
   Pimeloyl-CoA + L-Alanine + H+ ⇌ 8-Amino-7-oxononanoate + CoA + CO2  (cytosol)
   Genes: mhg:MHY_24720

7. 7,8-diaminonanoate transaminase, EC 2.6.1.62
   S-Adenosyl-L-methionine + 8-Amino-7-oxononanoate ⇌ S-Adenosyl-4-methylthio-2-oxobutanoate + 7-8-Diaminononanoate  (cytosol)
   Genes: mhg:MHY_15680

8. 7,8-Diaminononanoate:carbon-dioxide cyclo-ligase, EC 6.3.3.3
   7-8-Diaminononanoate + ATP + CO2 → Phosphate + Dethiobiotin + ADP + 3 H+  (cytosol)
   Genes: mhg:MHY_15670 or sgl:SG1466

Genes: mhg:MHY_15670, sgl:SG1466, tci:A7K98_06405, fva:FV113G1_09070, fmo:C4N19_13035, mhg:MHY_24720, wci:WS105_0555, mhg:MHY_25600, mhg:MHY_15680, ful:C4N20_01620, fva:FV113G1_09080, mfun:GXM21_08830, mhg:MHY_24740